Transport reactions in Homo sapiens (part 2 of 19)
Subsystem of blankName (QuantitativeBiology/ai-hackathon-humangem), a genome-scale metabolic model of Homo sapiens. It holds 4157 reactions and 563 genes.

162. Transport of 3-Ureidopropionate
   H+ [extracellular] + 3-ureidopropionate [extracellular] <-> 3-ureidopropionate [cytosol] + H+ [cytosol]

163. Transport of 3-Ureidopropionate
   3-ureidopropionate [extracellular] <-> 3-ureidopropionate [cytosol]

164. Betaine Transport by Bgt
   betaine [extracellular] + chloride [extracellular] + Na+ [extracellular] <-> betaine [cytosol] + chloride [cytosol] + Na+ [cytosol]
   Genes: SLC6A12

165. MAR08890
   betaine [cytosol] <-> betaine [mitochondria]

166. GABA Transport by Bgt
   4-aminobutyrate [extracellular] + chloride [extracellular] + Na+ [extracellular] <-> 4-aminobutyrate [cytosol] + chloride [cytosol] + Na+ [cytosol]
   Genes: SLC6A12

167. MAR07738
   3 4-aminobutyrate [cytosol] + ATP [cytosol] + H2O [cytosol] -> 3 4-aminobutyrate [extracellular] + ADP [cytosol] + H+ [cytosol] + Pi [cytosol]
   Genes: SLC32A1

168. MAR04691
   4-aminobutyrate [extracellular] + 2 Na+ [extracellular] -> 4-aminobutyrate [cytosol] + 2 Na+ [cytosol]
   Genes: SLC6A13 or SLC6A12 or SLC6A11 or SLC6A1

169. MAR04692
   4-aminobutyrate [cytosol] <-> 4-aminobutyrate [mitochondria]

170. MAR08355
   4-aminobutyrate [cytosol] + H+ [cytosol] <-> 4-aminobutyrate [lysosome] + H+ [lysosome]
   Genes: SLC36A1

171. GABA Secretion via Secretory Vesicle (ATP Driven)
   4-aminobutyrate [cytosol] + ATP [cytosol] + H2O [cytosol] -> 4-aminobutyrate [extracellular] + ADP [cytosol] + H+ [cytosol] + Pi [cytosol]
   Genes: SLC32A1
   Evidence: PMID 12750892, 15383652

172. MAR08354
   4-aminobutyrate [extracellular] + H+ [extracellular] -> 4-aminobutyrate [cytosol] + H+ [cytosol]
   Genes: SLC36A1

173. Transport of GABA
   4-aminobutyrate [cytosol] -> 4-aminobutyrate [nucleus]

174. MAR09604
   4-aminobutyrate [extracellular] + 2 chloride [extracellular] + 3 Na+ [extracellular] -> 4-aminobutyrate [cytosol] + 2 chloride [cytosol] + 3 Na+ [cytosol]
   Genes: SLC6A12

175. Malonate Transport, Antiport with Chloride
   chloride [extracellular] + malonate [cytosol] <-> chloride [cytosol] + malonate [extracellular]
   Evidence: PMID 3627105

176. Transport of L-Cysteate, Taurine Transport System
   chloride [extracellular] + 2 Na+ [extracellular] + L-cysteate [extracellular] <-> chloride [cytosol] + L-cysteate [cytosol] + 2 Na+ [cytosol]
   Evidence: PMID 4716833

177. 2-Methylbutyrylglycine Transport, Extracellular
   chloride [cytosol] + 3 Na+ [cytosol] + 2-methylbutyrylglycine [cytosol] <-> chloride [extracellular] + 3 Na+ [extracellular] + 2-methylbutyrylglycine [extracellular]
   Genes: SLC6A5
   Evidence: PMID 16899062, 2345678, 15817498, 12719981

178. MAR05455
   chloride [extracellular] + glycine [extracellular] + 2 Na+ [extracellular] -> chloride [cytosol] + glycine [cytosol] + 2 Na+ [cytosol]
   Genes: SLC6A9 or SLC6A14
   Evidence: PMID 12719981

179. 3-Methyl-Crotonyl-Glycine Transport, Extracellular
   chloride [cytosol] + 3 Na+ [cytosol] + 3-methylcrotonoylglycine [cytosol] <-> chloride [extracellular] + 3 Na+ [extracellular] + 3-methylcrotonoylglycine [extracellular]
   Genes: SLC6A5
   Evidence: PMID 20649585, 12719981

180. MAR05457
   chloride [extracellular] + glycine [extracellular] + 3 Na+ [extracellular] -> chloride [cytosol] + glycine [cytosol] + 3 Na+ [cytosol]
   Genes: SLC6A5

181. Isovalerylglycine Transport, Extracellular
   chloride [cytosol] + 3 Na+ [cytosol] + isovalerylglycine [cytosol] <-> chloride [extracellular] + 3 Na+ [extracellular] + isovalerylglycine [extracellular]
   Genes: SLC6A5
   Evidence: PMID 20649585, 12719981

182. MAR06058
   chloride [extracellular] -> chloride [cytosol]
   Genes: SLC26A7 or SLC26A9
   Evidence: PMID 12811560

183. Chloride Hydroxide Mitochondrial Transport
   hydroxide [cytosol] + chloride [mitochondria] <-> chloride [cytosol] + hydroxide [mitochondria]

184. CLCFTRtm
   chloride [cytosol] <-> chloride [mitochondria]

185. MAR06524
   chloride [extracellular] + Na+ [extracellular] -> chloride [cytosol] + Na+ [cytosol]
   Genes: SLC12A3

186. MAR06525
   chloride [extracellular] + HCO3- [cytosol] -> chloride [cytosol] + HCO3- [extracellular]
   Genes: SLC4A1 or SLC26A4 or SLC26A3 or SLC4A9 or SLC4A3 or SLC4A2

187. MAR06112
   HCO3- [cytosol] + S-glutathionyl-2-4-dinitrobenzene [cytosol] + thyroxine [extracellular] <-> HCO3- [extracellular] + S-glutathionyl-2-4-dinitrobenzene [extracellular] + thyroxine [cytosol]
   Genes: SLCO1A2 and SLCO1B3
   Evidence: PMID 14579113, 11076396

188. MAR06113
   HCO3- [cytosol] + S-glutathionyl-ethacrynic acid [cytosol] + thyroxine [extracellular] <-> HCO3- [extracellular] + S-glutathionyl-ethacrynic acid [extracellular] + thyroxine [cytosol]
   Genes: SLCO1A2 and SLCO1B3
   Evidence: PMID 14579113, 11076396

189. MAR06115
   HCO3- [cytosol] + S-glutathionyl-2-4-dinitrobenzene [cytosol] + triiodothyronine [extracellular] <-> HCO3- [extracellular] + S-glutathionyl-2-4-dinitrobenzene [extracellular] + triiodothyronine [cytosol]
   Genes: SLCO1A2 and SLCO1B3
   Evidence: PMID 14579113, 11076396

190. MAR06116
   HCO3- [cytosol] + S-glutathionyl-ethacrynic acid [cytosol] + triiodothyronine [extracellular] <-> HCO3- [extracellular] + S-glutathionyl-ethacrynic acid [extracellular] + triiodothyronine [cytosol]
   Genes: SLCO1A2 and SLCO1B3
   Evidence: PMID 14579113, 11076396

191. MAR06118
   HCO3- [cytosol] + reverse triiodthyronine [extracellular] + S-glutathionyl-2-4-dinitrobenzene [cytosol] <-> HCO3- [extracellular] + reverse triiodthyronine [cytosol] + S-glutathionyl-2-4-dinitrobenzene [extracellular]
   Genes: SLCO1A2 and SLCO1B3
   Evidence: PMID 14579113, 11076396

192. MAR06119
   HCO3- [cytosol] + reverse triiodthyronine [extracellular] + S-glutathionyl-ethacrynic acid [cytosol] <-> HCO3- [extracellular] + reverse triiodthyronine [cytosol] + S-glutathionyl-ethacrynic acid [extracellular]
   Genes: SLCO1A2 and SLCO1B3
   Evidence: PMID 14579113, 11076396

193. MAR06121
   HCO3- [cytosol] + prostaglandin E2 [extracellular] + S-glutathionyl-2-4-dinitrobenzene [cytosol] <-> HCO3- [extracellular] + prostaglandin E2 [cytosol] + S-glutathionyl-2-4-dinitrobenzene [extracellular]
   Genes: SLCO1A2 and SLCO1B3
   Evidence: PMID 14579113, 11076396

194. MAR06122
   HCO3- [cytosol] + prostaglandin E2 [extracellular] + S-glutathionyl-ethacrynic acid [cytosol] <-> HCO3- [extracellular] + prostaglandin E2 [cytosol] + S-glutathionyl-ethacrynic acid [extracellular]
   Genes: SLCO1A2 and SLCO1B3
   Evidence: PMID 14579113, 11076396

195. MAR06126
   glutathionyl-leukotriene C4 [cytosol] + HCO3- [cytosol] + leukotriene C4 [extracellular] <-> glutathionyl-leukotriene C4 [extracellular] + HCO3- [extracellular] + leukotriene C4 [cytosol]
   Genes: SLCO1B1
   Evidence: PMID 14579113, 11076396

196. MAR06130
   estrone 3-sulfate [extracellular] + glutathionyl-leukotriene C4 [cytosol] + HCO3- [cytosol] <-> estrone 3-sulfate [cytosol] + glutathionyl-leukotriene C4 [extracellular] + HCO3- [extracellular]
   Genes: SLCO1B1
   Evidence: PMID 14579113, 11076396

197. MAR06131
   estrone 3-sulfate [extracellular] + HCO3- [cytosol] + S-glutathionyl-2-4-dinitrobenzene [cytosol] <-> estrone 3-sulfate [cytosol] + HCO3- [extracellular] + S-glutathionyl-2-4-dinitrobenzene [extracellular]
   Genes: SLCO1B1
   Evidence: PMID 14579113, 11076396

198. MAR06132
   estrone 3-sulfate [extracellular] + HCO3- [cytosol] + S-glutathionyl-ethacrynic acid [cytosol] <-> estrone 3-sulfate [cytosol] + HCO3- [extracellular] + S-glutathionyl-ethacrynic acid [extracellular]
   Genes: SLCO1B1
   Evidence: PMID 14579113, 11076396

199. MAR07944
   estrone 3-sulfate [cytosol] <-> estrone 3-sulfate [endoplasmic reticulum]

200. Estrone-Sulphate Transport by ABCa11
   ATP [cytosol] + estrone 3-sulfate [cytosol] + H2O [cytosol] -> ADP [cytosol] + estrone 3-sulfate [extracellular] + H+ [cytosol] + Pi [cytosol]
   Genes: ABCC11

201. MAR06129
   estrone 3-sulfate [extracellular] + HCO3- [cytosol] -> estrone 3-sulfate [cytosol] + HCO3- [extracellular]
   Genes: SLCO1A2 or SLCO4A1 or SLCO1B3 or SLCO1B1 or SLCO2B1 or SLCO1C1 or SLCO3A1

202. MAR06127
   HCO3- [cytosol] + leukotriene C4 [extracellular] + S-glutathionyl-2-4-dinitrobenzene [cytosol] <-> HCO3- [extracellular] + leukotriene C4 [cytosol] + S-glutathionyl-2-4-dinitrobenzene [extracellular]
   Genes: SLCO1B1
   Evidence: PMID 14579113, 11076396

203. MAR06128
   HCO3- [cytosol] + leukotriene C4 [extracellular] + S-glutathionyl-ethacrynic acid [cytosol] <-> HCO3- [extracellular] + leukotriene C4 [cytosol] + S-glutathionyl-ethacrynic acid [extracellular]
   Genes: SLCO1B1
   Evidence: PMID 14579113, 11076396

204. MAR06133
   dehydroepiandrosterone sulfate [extracellular] + glutathionyl-leukotriene C4 [cytosol] + HCO3- [cytosol] <-> dehydroepiandrosterone sulfate [cytosol] + glutathionyl-leukotriene C4 [extracellular] + HCO3- [extracellular]
   Genes: SLCO1B1
   Evidence: PMID 14579113, 11076396

205. MAR06134
   dehydroepiandrosterone sulfate [extracellular] + HCO3- [cytosol] + S-glutathionyl-2-4-dinitrobenzene [cytosol] <-> dehydroepiandrosterone sulfate [cytosol] + HCO3- [extracellular] + S-glutathionyl-2-4-dinitrobenzene [extracellular]
   Genes: SLCO1B1
   Evidence: PMID 14579113, 11076396

206. MAR06135
   dehydroepiandrosterone sulfate [extracellular] + HCO3- [cytosol] + S-glutathionyl-ethacrynic acid [cytosol] <-> dehydroepiandrosterone sulfate [cytosol] + HCO3- [extracellular] + S-glutathionyl-ethacrynic acid [extracellular]
   Genes: SLCO1B1
   Evidence: PMID 14579113, 11076396

207. MAR07951
   dehydroepiandrosterone sulfate [cytosol] <-> dehydroepiandrosterone sulfate [endoplasmic reticulum]

208. Dhea Transport by ABCa11
   ATP [cytosol] + dehydroepiandrosterone sulfate [cytosol] + H2O [cytosol] -> ADP [cytosol] + dehydroepiandrosterone sulfate [extracellular] + H+ [cytosol] + Pi [cytosol]
   Genes: ABCC11

209. MAR06249
   dehydroepiandrosterone sulfate [extracellular] -> dehydroepiandrosterone sulfate [cytosol]
   Genes: ABCC11 or SLCO2B1
   Evidence: PMID 12883891, 12856180, 11023036, 1554704, 18021224, 4553030, 793184, 8725559, 8781017, 12739169

210. MAR08847
   dehydroepiandrosterone sulfate [extracellular] + HCO3- [cytosol] -> dehydroepiandrosterone sulfate [cytosol] + HCO3- [extracellular]
   Genes: SLCO1A2 or SLCO1B3 or SLCO1B1 or SLCO2B1

211. MAR06139
   glutathionyl-leukotriene C4 [cytosol] + HCO3- [cytosol] + LTD4 [extracellular] <-> glutathionyl-leukotriene C4 [extracellular] + HCO3- [extracellular] + LTD4 [cytosol]
   Genes: SLCO1B1
   Evidence: PMID 14579113, 11076396

212. MAR06145
   glutathionyl-leukotriene C4 [cytosol] + HCO3- [cytosol] + thromboxane B2 [extracellular] <-> glutathionyl-leukotriene C4 [extracellular] + HCO3- [extracellular] + thromboxane B2 [cytosol]
   Genes: SLCO1B1
   Evidence: PMID 14579113, 11076396

213. MAR06148
   glutathionyl-leukotriene C4 [cytosol] + HCO3- [cytosol] + leukotriene A4 [extracellular] <-> glutathionyl-leukotriene C4 [extracellular] + HCO3- [extracellular] + leukotriene A4 [cytosol]
   Genes: SLCO1B1
   Evidence: PMID 14579113, 11076396

214. MAR06151
   glutathionyl-leukotriene C4 [cytosol] + HCO3- [cytosol] + leukotriene B4 [extracellular] <-> glutathionyl-leukotriene C4 [extracellular] + HCO3- [extracellular] + leukotriene B4 [cytosol]
   Genes: SLCO1B1
   Evidence: PMID 14579113, 11076396

215. MAR06154
   glutathionyl-leukotriene C4 [cytosol] + HCO3- [cytosol] + leukotriene E4 [extracellular] <-> glutathionyl-leukotriene C4 [extracellular] + HCO3- [extracellular] + leukotriene E4 [cytosol]
   Genes: SLCO1B1
   Evidence: PMID 14579113, 11076396

216. MAR06157
   glutathionyl-leukotriene C4 [cytosol] + HCO3- [cytosol] + leukotriene F4 [extracellular] <-> glutathionyl-leukotriene C4 [extracellular] + HCO3- [extracellular] + leukotriene F4 [cytosol]
   Genes: SLCO1B1
   Evidence: PMID 14579113, 11076396

217. MAR06163
   glutathionyl-leukotriene C4 [cytosol] + HCO3- [cytosol] + prostaglandin A1 [extracellular] <-> glutathionyl-leukotriene C4 [extracellular] + HCO3- [extracellular] + prostaglandin A1 [cytosol]
   Genes: SLCO1B1
   Evidence: PMID 14579113, 11076396

218. MAR06166
   glutathionyl-leukotriene C4 [cytosol] + HCO3- [cytosol] + prostaglandin A2 [extracellular] <-> glutathionyl-leukotriene C4 [extracellular] + HCO3- [extracellular] + prostaglandin A2 [cytosol]
   Genes: SLCO1B1
   Evidence: PMID 14579113, 11076396

219. MAR06169
   glutathionyl-leukotriene C4 [cytosol] + HCO3- [cytosol] + prostaglandin B1 [extracellular] <-> glutathionyl-leukotriene C4 [extracellular] + HCO3- [extracellular] + prostaglandin B1 [cytosol]
   Genes: SLCO1B1
   Evidence: PMID 14579113, 11076396

220. MAR06172
   glutathionyl-leukotriene C4 [cytosol] + HCO3- [cytosol] + prostaglandin B2 [extracellular] <-> glutathionyl-leukotriene C4 [extracellular] + HCO3- [extracellular] + prostaglandin B2 [cytosol]
   Genes: SLCO1B1
   Evidence: PMID 14579113, 11076396

221. MAR06175
   glutathionyl-leukotriene C4 [cytosol] + HCO3- [cytosol] + prostaglandin C1 [extracellular] <-> glutathionyl-leukotriene C4 [extracellular] + HCO3- [extracellular] + prostaglandin C1 [cytosol]
   Genes: SLCO1B1
   Evidence: PMID 14579113, 11076396

222. MAR06178
   glutathionyl-leukotriene C4 [cytosol] + HCO3- [cytosol] + prostaglandin C2 [extracellular] <-> glutathionyl-leukotriene C4 [extracellular] + HCO3- [extracellular] + prostaglandin C2 [cytosol]
   Genes: SLCO1B1
   Evidence: PMID 14579113, 11076396

223. MAR06181
   glutathionyl-leukotriene C4 [cytosol] + HCO3- [cytosol] + prostaglandin D1 [extracellular] <-> glutathionyl-leukotriene C4 [extracellular] + HCO3- [extracellular] + prostaglandin D1 [cytosol]
   Genes: SLCO1B1
   Evidence: PMID 14579113, 11076396

224. MAR06184
   glutathionyl-leukotriene C4 [cytosol] + HCO3- [cytosol] + prostaglandin D2 [extracellular] <-> glutathionyl-leukotriene C4 [extracellular] + HCO3- [extracellular] + prostaglandin D2 [cytosol]
   Genes: SLCO1B1
   Evidence: PMID 14579113, 11076396

225. MAR06187
   glutathionyl-leukotriene C4 [cytosol] + HCO3- [cytosol] + prostaglandin D3 [extracellular] <-> glutathionyl-leukotriene C4 [extracellular] + HCO3- [extracellular] + prostaglandin D3 [cytosol]
   Genes: SLCO1B1
   Evidence: PMID 14579113, 11076396

226. MAR06190
   glutathionyl-leukotriene C4 [cytosol] + HCO3- [cytosol] + prostaglandin E1 [extracellular] <-> glutathionyl-leukotriene C4 [extracellular] + HCO3- [extracellular] + prostaglandin E1 [cytosol]
   Genes: SLCO1B1
   Evidence: PMID 14579113, 11076396

227. MAR06193
   glutathionyl-leukotriene C4 [cytosol] + HCO3- [cytosol] + prostaglandin E3 [extracellular] <-> glutathionyl-leukotriene C4 [extracellular] + HCO3- [extracellular] + prostaglandin E3 [cytosol]
   Genes: SLCO1B1
   Evidence: PMID 14579113, 11076396

228. MAR06196
   glutathionyl-leukotriene C4 [cytosol] + HCO3- [cytosol] + prostaglandin F1alpha [extracellular] <-> glutathionyl-leukotriene C4 [extracellular] + HCO3- [extracellular] + prostaglandin F1alpha [cytosol]
   Genes: SLCO1B1
   Evidence: PMID 14579113, 11076396

229. MAR06199
   glutathionyl-leukotriene C4 [cytosol] + HCO3- [cytosol] + prostaglandin F2alpha [extracellular] <-> glutathionyl-leukotriene C4 [extracellular] + HCO3- [extracellular] + prostaglandin F2alpha [cytosol]
   Genes: SLCO1B1
   Evidence: PMID 14579113, 11076396

230. MAR06202
   glutathionyl-leukotriene C4 [cytosol] + HCO3- [cytosol] + prostaglandin F2beta [extracellular] <-> glutathionyl-leukotriene C4 [extracellular] + HCO3- [extracellular] + prostaglandin F2beta [cytosol]
   Genes: SLCO1B1
   Evidence: PMID 14579113, 11076396

231. MAR06205
   glutathionyl-leukotriene C4 [cytosol] + HCO3- [cytosol] + prostaglandin G2 [extracellular] <-> glutathionyl-leukotriene C4 [extracellular] + HCO3- [extracellular] + prostaglandin G2 [cytosol]
   Genes: SLCO1B1
   Evidence: PMID 14579113, 11076396

232. MAR06208
   glutathionyl-leukotriene C4 [cytosol] + HCO3- [cytosol] + prostaglandin H2 [extracellular] <-> glutathionyl-leukotriene C4 [extracellular] + HCO3- [extracellular] + prostaglandin H2 [cytosol]
   Genes: SLCO1B1
   Evidence: PMID 14579113, 11076396

233. MAR06211
   glutathionyl-leukotriene C4 [cytosol] + HCO3- [cytosol] + prostaglandin I2 [extracellular] <-> glutathionyl-leukotriene C4 [extracellular] + HCO3- [extracellular] + prostaglandin I2 [cytosol]
   Genes: SLCO1B1
   Evidence: PMID 14579113, 11076396

234. Resistance-Nodulation-Cell Division (Rnd) Tcdb:2.A.60.1.5
   glutathionyl-leukotriene C4 [cytosol] + HCO3- [cytosol] + 10-HETE [extracellular] <-> 10-HETE [cytosol] + glutathionyl-leukotriene C4 [extracellular] + HCO3- [extracellular]
   Genes: SLCO1B1
   Evidence: PMID 11076396, 14579113

235. Resistance-Nodulation-Cell Division (Rnd) Tcdb:2.A.60.1.5
   HCO3- [cytosol] + S-glutathionyl-2-4-dinitrobenzene [cytosol] + 10-HETE [extracellular] <-> 10-HETE [cytosol] + HCO3- [extracellular] + S-glutathionyl-2-4-dinitrobenzene [extracellular]
   Genes: SLCO1B1
   Evidence: PMID 11076396, 14579113

236. Resistance-Nodulation-Cell Division (Rnd) Tcdb:2.A.60.1.5
   HCO3- [cytosol] + S-glutathionyl-ethacrynic acid [cytosol] + 10-HETE [extracellular] <-> 10-HETE [cytosol] + HCO3- [extracellular] + S-glutathionyl-ethacrynic acid [extracellular]
   Genes: SLCO1B1
   Evidence: PMID 11076396, 14579113

237. Resistance-Nodulation-Cell Division (Rnd) Tcdb:2.A.60.1.2
   GSH [cytosol] + HCO3- [cytosol] + 10-HETE [extracellular] <-> 10-HETE [cytosol] + GSH [extracellular] + HCO3- [extracellular]
   Genes: SLCO2A1
   Evidence: PMID 11076394, 11076396, 14579113

238. Organic Anion Transporter 5 Utilized Transport
   10-HETE [extracellular] <-> 10-HETE [cytosol]
   Genes: SLC22A10
   Evidence: PMID 11023036, 12739169, 12856180, 12883891, 1554704, 18021224, 4553030, 793184, 8725559, 8781017

239. Transport of W-Hydroxyl Arachidonic Acid, Active Transport
   10-HETE [cytosol] + ATP [cytosol] + H2O [cytosol] -> ADP [cytosol] + H+ [cytosol] + Pi [cytosol] + 10-HETE [extracellular]
   Evidence: PMID 24653705, 9831619, 5555776, 23104810

240. MAR06214
   GSH [cytosol] + HCO3- [cytosol] + noradrenaline [extracellular] <-> GSH [extracellular] + HCO3- [extracellular] + noradrenaline [cytosol]
   Genes: SLCO1A2 and SLCO1B3
   Evidence: PMID 14579113

241. MAR06215
   GSH [cytosol] + HCO3- [cytosol] + serotonin [extracellular] <-> GSH [extracellular] + HCO3- [extracellular] + serotonin [cytosol]
   Genes: SLCO1A2 and SLCO1B3
   Evidence: PMID 14579113

242. MAR06219
   GSH [cytosol] + HCO3- [cytosol] + LTD4 [extracellular] <-> GSH [extracellular] + HCO3- [extracellular] + LTD4 [cytosol]
   Genes: SLCO2A1
   Evidence: PMID 11076394, 11076396, 14579113

243. MAR06221
   GSH [cytosol] + HCO3- [cytosol] + leukotriene A4 [extracellular] <-> GSH [extracellular] + HCO3- [extracellular] + leukotriene A4 [cytosol]
   Genes: SLCO2A1
   Evidence: PMID 11076394, 11076396, 14579113

244. MAR06222
   GSH [cytosol] + HCO3- [cytosol] + leukotriene B4 [extracellular] <-> GSH [extracellular] + HCO3- [extracellular] + leukotriene B4 [cytosol]
   Genes: SLCO2A1
   Evidence: PMID 11076394, 11076396, 14579113

245. MAR06223
   GSH [cytosol] + HCO3- [cytosol] + leukotriene F4 [extracellular] <-> GSH [extracellular] + HCO3- [extracellular] + leukotriene F4 [cytosol]
   Genes: SLCO2A1
   Evidence: PMID 11076394, 11076396, 14579113

246. MAR06224
   GSH [cytosol] + HCO3- [cytosol] + prostaglandin A1 [extracellular] <-> GSH [extracellular] + HCO3- [extracellular] + prostaglandin A1 [cytosol]
   Genes: SLCO2A1
   Evidence: PMID 11076394, 11076396, 14579113

247. MAR06225
   GSH [cytosol] + HCO3- [cytosol] + prostaglandin A2 [extracellular] <-> GSH [extracellular] + HCO3- [extracellular] + prostaglandin A2 [cytosol]
   Genes: SLCO2A1
   Evidence: PMID 11076394, 11076396, 14579113

248. MAR06226
   GSH [cytosol] + HCO3- [cytosol] + prostaglandin B1 [extracellular] <-> GSH [extracellular] + HCO3- [extracellular] + prostaglandin B1 [cytosol]
   Genes: SLCO2A1
   Evidence: PMID 11076394, 11076396, 14579113

249. MAR06227
   GSH [cytosol] + HCO3- [cytosol] + prostaglandin B2 [extracellular] <-> GSH [extracellular] + HCO3- [extracellular] + prostaglandin B2 [cytosol]
   Genes: SLCO2A1
   Evidence: PMID 11076394, 11076396, 14579113

250. MAR06228
   GSH [cytosol] + HCO3- [cytosol] + prostaglandin C1 [extracellular] <-> GSH [extracellular] + HCO3- [extracellular] + prostaglandin C1 [cytosol]
   Genes: SLCO2A1
   Evidence: PMID 11076394, 11076396, 14579113

251. MAR06229
   GSH [cytosol] + HCO3- [cytosol] + prostaglandin C2 [extracellular] <-> GSH [extracellular] + HCO3- [extracellular] + prostaglandin C2 [cytosol]
   Genes: SLCO2A1
   Evidence: PMID 11076394, 11076396, 14579113

252. MAR06230
   GSH [cytosol] + HCO3- [cytosol] + prostaglandin D1 [extracellular] <-> GSH [extracellular] + HCO3- [extracellular] + prostaglandin D1 [cytosol]
   Genes: SLCO2A1
   Evidence: PMID 11076394, 11076396, 14579113

253. MAR06231
   GSH [cytosol] + HCO3- [cytosol] + prostaglandin D2 [extracellular] <-> GSH [extracellular] + HCO3- [extracellular] + prostaglandin D2 [cytosol]
   Genes: SLCO2A1
   Evidence: PMID 11076394, 11076396, 14579113

254. MAR06232
   GSH [cytosol] + HCO3- [cytosol] + prostaglandin D3 [extracellular] <-> GSH [extracellular] + HCO3- [extracellular] + prostaglandin D3 [cytosol]
   Genes: SLCO2A1
   Evidence: PMID 11076394, 11076396, 14579113

255. MAR06233
   GSH [cytosol] + HCO3- [cytosol] + prostaglandin E1 [extracellular] <-> GSH [extracellular] + HCO3- [extracellular] + prostaglandin E1 [cytosol]
   Genes: SLCO2A1
   Evidence: PMID 11076394, 11076396, 14579113

256. MAR06234
   GSH [cytosol] + HCO3- [cytosol] + prostaglandin E3 [extracellular] <-> GSH [extracellular] + HCO3- [extracellular] + prostaglandin E3 [cytosol]
   Genes: SLCO2A1
   Evidence: PMID 11076394, 11076396, 14579113

257. MAR06235
   GSH [cytosol] + HCO3- [cytosol] + prostaglandin F1alpha [extracellular] <-> GSH [extracellular] + HCO3- [extracellular] + prostaglandin F1alpha [cytosol]
   Genes: SLCO2A1
   Evidence: PMID 11076394, 11076396, 14579113

258. MAR06236
   GSH [cytosol] + HCO3- [cytosol] + prostaglandin F2alpha [extracellular] <-> GSH [extracellular] + HCO3- [extracellular] + prostaglandin F2alpha [cytosol]
   Genes: SLCO2A1
   Evidence: PMID 11076394, 11076396, 14579113

259. MAR06237
   GSH [cytosol] + HCO3- [cytosol] + prostaglandin F2beta [extracellular] <-> GSH [extracellular] + HCO3- [extracellular] + prostaglandin F2beta [cytosol]
   Genes: SLCO2A1
   Evidence: PMID 11076394, 11076396, 14579113

260. MAR06238
   GSH [cytosol] + HCO3- [cytosol] + prostaglandin G2 [extracellular] <-> GSH [extracellular] + HCO3- [extracellular] + prostaglandin G2 [cytosol]
   Genes: SLCO2A1
   Evidence: PMID 11076394, 11076396, 14579113

261. MAR06239
   GSH [cytosol] + HCO3- [cytosol] + prostaglandin H2 [extracellular] <-> GSH [extracellular] + HCO3- [extracellular] + prostaglandin H2 [cytosol]
   Genes: SLCO2A1
   Evidence: PMID 11076394, 11076396, 14579113

262. MAR06240
   GSH [cytosol] + HCO3- [cytosol] + prostaglandin I2 [extracellular] <-> GSH [extracellular] + HCO3- [extracellular] + prostaglandin I2 [cytosol]
   Genes: SLCO2A1
   Evidence: PMID 11076394, 11076396, 14579113

263. MAR06140
   HCO3- [cytosol] + LTD4 [extracellular] + S-glutathionyl-2-4-dinitrobenzene [cytosol] <-> HCO3- [extracellular] + LTD4 [cytosol] + S-glutathionyl-2-4-dinitrobenzene [extracellular]
   Genes: SLCO1B1
   Evidence: PMID 14579113, 11076396

264. MAR06141
   HCO3- [cytosol] + LTD4 [extracellular] + S-glutathionyl-ethacrynic acid [cytosol] <-> HCO3- [extracellular] + LTD4 [cytosol] + S-glutathionyl-ethacrynic acid [extracellular]
   Genes: SLCO1B1
   Evidence: PMID 14579113, 11076396

265. MAR06146
   HCO3- [cytosol] + S-glutathionyl-2-4-dinitrobenzene [cytosol] + thromboxane B2 [extracellular] <-> HCO3- [extracellular] + S-glutathionyl-2-4-dinitrobenzene [extracellular] + thromboxane B2 [cytosol]
   Genes: SLCO1B1
   Evidence: PMID 14579113, 11076396

266. MAR06147
   HCO3- [cytosol] + S-glutathionyl-ethacrynic acid [cytosol] + thromboxane B2 [extracellular] <-> HCO3- [extracellular] + S-glutathionyl-ethacrynic acid [extracellular] + thromboxane B2 [cytosol]
   Genes: SLCO1B1
   Evidence: PMID 14579113, 11076396

267. MAR06149
   HCO3- [cytosol] + leukotriene A4 [extracellular] + S-glutathionyl-2-4-dinitrobenzene [cytosol] <-> HCO3- [extracellular] + leukotriene A4 [cytosol] + S-glutathionyl-2-4-dinitrobenzene [extracellular]
   Genes: SLCO1B1
   Evidence: PMID 14579113, 11076396

268. MAR06150
   HCO3- [cytosol] + leukotriene A4 [extracellular] + S-glutathionyl-ethacrynic acid [cytosol] <-> HCO3- [extracellular] + leukotriene A4 [cytosol] + S-glutathionyl-ethacrynic acid [extracellular]
   Genes: SLCO1B1
   Evidence: PMID 14579113, 11076396

269. MAR06152
   HCO3- [cytosol] + leukotriene B4 [extracellular] + S-glutathionyl-2-4-dinitrobenzene [cytosol] <-> HCO3- [extracellular] + leukotriene B4 [cytosol] + S-glutathionyl-2-4-dinitrobenzene [extracellular]
   Genes: SLCO1B1
   Evidence: PMID 14579113, 11076396

270. MAR06153
   HCO3- [cytosol] + leukotriene B4 [extracellular] + S-glutathionyl-ethacrynic acid [cytosol] <-> HCO3- [extracellular] + leukotriene B4 [cytosol] + S-glutathionyl-ethacrynic acid [extracellular]
   Genes: SLCO1B1
   Evidence: PMID 14579113, 11076396

271. MAR06155
   HCO3- [cytosol] + leukotriene E4 [extracellular] + S-glutathionyl-2-4-dinitrobenzene [cytosol] <-> HCO3- [extracellular] + leukotriene E4 [cytosol] + S-glutathionyl-2-4-dinitrobenzene [extracellular]
   Genes: SLCO1B1
   Evidence: PMID 14579113, 11076396

272. MAR06156
   HCO3- [cytosol] + leukotriene E4 [extracellular] + S-glutathionyl-ethacrynic acid [cytosol] <-> HCO3- [extracellular] + leukotriene E4 [cytosol] + S-glutathionyl-ethacrynic acid [extracellular]
   Genes: SLCO1B1
   Evidence: PMID 14579113, 11076396

273. MAR06158
   HCO3- [cytosol] + leukotriene F4 [extracellular] + S-glutathionyl-2-4-dinitrobenzene [cytosol] <-> HCO3- [extracellular] + leukotriene F4 [cytosol] + S-glutathionyl-2-4-dinitrobenzene [extracellular]
   Genes: SLCO1B1
   Evidence: PMID 14579113, 11076396

274. MAR06159
   HCO3- [cytosol] + leukotriene F4 [extracellular] + S-glutathionyl-ethacrynic acid [cytosol] <-> HCO3- [extracellular] + leukotriene F4 [cytosol] + S-glutathionyl-ethacrynic acid [extracellular]
   Genes: SLCO1B1
   Evidence: PMID 14579113, 11076396

275. MAR06164
   HCO3- [cytosol] + prostaglandin A1 [extracellular] + S-glutathionyl-2-4-dinitrobenzene [cytosol] <-> HCO3- [extracellular] + prostaglandin A1 [cytosol] + S-glutathionyl-2-4-dinitrobenzene [extracellular]
   Genes: SLCO1B1
   Evidence: PMID 14579113, 11076396

276. MAR06165
   HCO3- [cytosol] + prostaglandin A1 [extracellular] + S-glutathionyl-ethacrynic acid [cytosol] <-> HCO3- [extracellular] + prostaglandin A1 [cytosol] + S-glutathionyl-ethacrynic acid [extracellular]
   Genes: SLCO1B1
   Evidence: PMID 14579113, 11076396

277. MAR06167
   HCO3- [cytosol] + prostaglandin A2 [extracellular] + S-glutathionyl-2-4-dinitrobenzene [cytosol] <-> HCO3- [extracellular] + prostaglandin A2 [cytosol] + S-glutathionyl-2-4-dinitrobenzene [extracellular]
   Genes: SLCO1B1
   Evidence: PMID 14579113, 11076396

278. MAR06168
   HCO3- [cytosol] + prostaglandin A2 [extracellular] + S-glutathionyl-ethacrynic acid [cytosol] <-> HCO3- [extracellular] + prostaglandin A2 [cytosol] + S-glutathionyl-ethacrynic acid [extracellular]
   Genes: SLCO1B1
   Evidence: PMID 14579113, 11076396

279. MAR06170
   HCO3- [cytosol] + prostaglandin B1 [extracellular] + S-glutathionyl-2-4-dinitrobenzene [cytosol] <-> HCO3- [extracellular] + prostaglandin B1 [cytosol] + S-glutathionyl-2-4-dinitrobenzene [extracellular]
   Genes: SLCO1B1
   Evidence: PMID 14579113, 11076396

280. MAR06171
   HCO3- [cytosol] + prostaglandin B1 [extracellular] + S-glutathionyl-ethacrynic acid [cytosol] <-> HCO3- [extracellular] + prostaglandin B1 [cytosol] + S-glutathionyl-ethacrynic acid [extracellular]
   Genes: SLCO1B1
   Evidence: PMID 14579113, 11076396

281. MAR06173
   HCO3- [cytosol] + prostaglandin B2 [extracellular] + S-glutathionyl-2-4-dinitrobenzene [cytosol] <-> HCO3- [extracellular] + prostaglandin B2 [cytosol] + S-glutathionyl-2-4-dinitrobenzene [extracellular]
   Genes: SLCO1B1
   Evidence: PMID 14579113, 11076396

282. MAR06174
   HCO3- [cytosol] + prostaglandin B2 [extracellular] + S-glutathionyl-ethacrynic acid [cytosol] <-> HCO3- [extracellular] + prostaglandin B2 [cytosol] + S-glutathionyl-ethacrynic acid [extracellular]
   Genes: SLCO1B1
   Evidence: PMID 14579113, 11076396

283. MAR06176
   HCO3- [cytosol] + prostaglandin C1 [extracellular] + S-glutathionyl-2-4-dinitrobenzene [cytosol] <-> HCO3- [extracellular] + prostaglandin C1 [cytosol] + S-glutathionyl-2-4-dinitrobenzene [extracellular]
   Genes: SLCO1B1
   Evidence: PMID 14579113, 11076396

284. MAR06177
   HCO3- [cytosol] + prostaglandin C1 [extracellular] + S-glutathionyl-ethacrynic acid [cytosol] <-> HCO3- [extracellular] + prostaglandin C1 [cytosol] + S-glutathionyl-ethacrynic acid [extracellular]
   Genes: SLCO1B1
   Evidence: PMID 14579113, 11076396

285. MAR06179
   HCO3- [cytosol] + prostaglandin C2 [extracellular] + S-glutathionyl-2-4-dinitrobenzene [cytosol] <-> HCO3- [extracellular] + prostaglandin C2 [cytosol] + S-glutathionyl-2-4-dinitrobenzene [extracellular]
   Genes: SLCO1B1
   Evidence: PMID 14579113, 11076396

286. MAR06180
   HCO3- [cytosol] + prostaglandin C2 [extracellular] + S-glutathionyl-ethacrynic acid [cytosol] <-> HCO3- [extracellular] + prostaglandin C2 [cytosol] + S-glutathionyl-ethacrynic acid [extracellular]
   Genes: SLCO1B1
   Evidence: PMID 14579113, 11076396

287. MAR06182
   HCO3- [cytosol] + prostaglandin D1 [extracellular] + S-glutathionyl-2-4-dinitrobenzene [cytosol] <-> HCO3- [extracellular] + prostaglandin D1 [cytosol] + S-glutathionyl-2-4-dinitrobenzene [extracellular]
   Genes: SLCO1B1
   Evidence: PMID 14579113, 11076396

288. MAR06183
   HCO3- [cytosol] + prostaglandin D1 [extracellular] + S-glutathionyl-ethacrynic acid [cytosol] <-> HCO3- [extracellular] + prostaglandin D1 [cytosol] + S-glutathionyl-ethacrynic acid [extracellular]
   Genes: SLCO1B1
   Evidence: PMID 14579113, 11076396

289. MAR06185
   HCO3- [cytosol] + prostaglandin D2 [extracellular] + S-glutathionyl-2-4-dinitrobenzene [cytosol] <-> HCO3- [extracellular] + prostaglandin D2 [cytosol] + S-glutathionyl-2-4-dinitrobenzene [extracellular]
   Genes: SLCO1B1
   Evidence: PMID 14579113, 11076396

290. MAR06186
   HCO3- [cytosol] + prostaglandin D2 [extracellular] + S-glutathionyl-ethacrynic acid [cytosol] <-> HCO3- [extracellular] + prostaglandin D2 [cytosol] + S-glutathionyl-ethacrynic acid [extracellular]
   Genes: SLCO1B1
   Evidence: PMID 14579113, 11076396

291. MAR06188
   HCO3- [cytosol] + prostaglandin D3 [extracellular] + S-glutathionyl-2-4-dinitrobenzene [cytosol] <-> HCO3- [extracellular] + prostaglandin D3 [cytosol] + S-glutathionyl-2-4-dinitrobenzene [extracellular]
   Genes: SLCO1B1
   Evidence: PMID 14579113, 11076396

292. MAR06189
   HCO3- [cytosol] + prostaglandin D3 [extracellular] + S-glutathionyl-ethacrynic acid [cytosol] <-> HCO3- [extracellular] + prostaglandin D3 [cytosol] + S-glutathionyl-ethacrynic acid [extracellular]
   Genes: SLCO1B1
   Evidence: PMID 14579113, 11076396

293. MAR06191
   HCO3- [cytosol] + prostaglandin E1 [extracellular] + S-glutathionyl-2-4-dinitrobenzene [cytosol] <-> HCO3- [extracellular] + prostaglandin E1 [cytosol] + S-glutathionyl-2-4-dinitrobenzene [extracellular]
   Genes: SLCO1B1
   Evidence: PMID 14579113, 11076396

294. MAR06192
   HCO3- [cytosol] + prostaglandin E1 [extracellular] + S-glutathionyl-ethacrynic acid [cytosol] <-> HCO3- [extracellular] + prostaglandin E1 [cytosol] + S-glutathionyl-ethacrynic acid [extracellular]
   Genes: SLCO1B1
   Evidence: PMID 14579113, 11076396

295. MAR06194
   HCO3- [cytosol] + prostaglandin E3 [extracellular] + S-glutathionyl-2-4-dinitrobenzene [cytosol] <-> HCO3- [extracellular] + prostaglandin E3 [cytosol] + S-glutathionyl-2-4-dinitrobenzene [extracellular]
   Genes: SLCO1B1
   Evidence: PMID 14579113, 11076396

296. MAR06195
   HCO3- [cytosol] + prostaglandin E3 [extracellular] + S-glutathionyl-ethacrynic acid [cytosol] <-> HCO3- [extracellular] + prostaglandin E3 [cytosol] + S-glutathionyl-ethacrynic acid [extracellular]
   Genes: SLCO1B1
   Evidence: PMID 14579113, 11076396

297. MAR06197
   HCO3- [cytosol] + prostaglandin F1alpha [extracellular] + S-glutathionyl-2-4-dinitrobenzene [cytosol] <-> HCO3- [extracellular] + prostaglandin F1alpha [cytosol] + S-glutathionyl-2-4-dinitrobenzene [extracellular]
   Genes: SLCO1B1
   Evidence: PMID 14579113, 11076396

298. MAR06198
   HCO3- [cytosol] + prostaglandin F1alpha [extracellular] + S-glutathionyl-ethacrynic acid [cytosol] <-> HCO3- [extracellular] + prostaglandin F1alpha [cytosol] + S-glutathionyl-ethacrynic acid [extracellular]
   Genes: SLCO1B1
   Evidence: PMID 14579113, 11076396

299. MAR06200
   HCO3- [cytosol] + prostaglandin F2alpha [extracellular] + S-glutathionyl-2-4-dinitrobenzene [cytosol] <-> HCO3- [extracellular] + prostaglandin F2alpha [cytosol] + S-glutathionyl-2-4-dinitrobenzene [extracellular]
   Genes: SLCO1B1
   Evidence: PMID 14579113, 11076396

300. MAR06201
   HCO3- [cytosol] + prostaglandin F2alpha [extracellular] + S-glutathionyl-ethacrynic acid [cytosol] <-> HCO3- [extracellular] + prostaglandin F2alpha [cytosol] + S-glutathionyl-ethacrynic acid [extracellular]
   Genes: SLCO1B1
   Evidence: PMID 14579113, 11076396

301. MAR06203
   HCO3- [cytosol] + prostaglandin F2beta [extracellular] + S-glutathionyl-2-4-dinitrobenzene [cytosol] <-> HCO3- [extracellular] + prostaglandin F2beta [cytosol] + S-glutathionyl-2-4-dinitrobenzene [extracellular]
   Genes: SLCO1B1
   Evidence: PMID 14579113, 11076396

302. MAR06204
   HCO3- [cytosol] + prostaglandin F2beta [extracellular] + S-glutathionyl-ethacrynic acid [cytosol] <-> HCO3- [extracellular] + prostaglandin F2beta [cytosol] + S-glutathionyl-ethacrynic acid [extracellular]
   Genes: SLCO1B1
   Evidence: PMID 14579113, 11076396

303. MAR06206
   HCO3- [cytosol] + prostaglandin G2 [extracellular] + S-glutathionyl-2-4-dinitrobenzene [cytosol] <-> HCO3- [extracellular] + prostaglandin G2 [cytosol] + S-glutathionyl-2-4-dinitrobenzene [extracellular]
   Genes: SLCO1B1
   Evidence: PMID 14579113, 11076396

304. MAR06207
   HCO3- [cytosol] + prostaglandin G2 [extracellular] + S-glutathionyl-ethacrynic acid [cytosol] <-> HCO3- [extracellular] + prostaglandin G2 [cytosol] + S-glutathionyl-ethacrynic acid [extracellular]
   Genes: SLCO1B1
   Evidence: PMID 14579113, 11076396

305. MAR06209
   HCO3- [cytosol] + prostaglandin H2 [extracellular] + S-glutathionyl-2-4-dinitrobenzene [cytosol] <-> HCO3- [extracellular] + prostaglandin H2 [cytosol] + S-glutathionyl-2-4-dinitrobenzene [extracellular]
   Genes: SLCO1B1
   Evidence: PMID 14579113, 11076396

306. MAR06210
   HCO3- [cytosol] + prostaglandin H2 [extracellular] + S-glutathionyl-ethacrynic acid [cytosol] <-> HCO3- [extracellular] + prostaglandin H2 [cytosol] + S-glutathionyl-ethacrynic acid [extracellular]
   Genes: SLCO1B1
   Evidence: PMID 14579113, 11076396

307. MAR06212
   HCO3- [cytosol] + prostaglandin I2 [extracellular] + S-glutathionyl-2-4-dinitrobenzene [cytosol] <-> HCO3- [extracellular] + prostaglandin I2 [cytosol] + S-glutathionyl-2-4-dinitrobenzene [extracellular]
   Genes: SLCO1B1
   Evidence: PMID 14579113, 11076396

308. MAR06213
   HCO3- [cytosol] + prostaglandin I2 [extracellular] + S-glutathionyl-ethacrynic acid [cytosol] <-> HCO3- [extracellular] + prostaglandin I2 [cytosol] + S-glutathionyl-ethacrynic acid [extracellular]
   Genes: SLCO1B1
   Evidence: PMID 14579113, 11076396

309. Transport of Phosphoenolpyruvate, EC 1.5.1.2
   HCO3- [extracellular] + PEP [cytosol] <-> HCO3- [cytosol] + PEP [extracellular]

310. MAR01878
   HCO3- [cytosol] + taurocholate [extracellular] -> HCO3- [extracellular] + taurocholate [cytosol]
   Genes: SLCO1A2 or SLCO4A1 or SLCO1B3 or SLCO1B1

311. Folate Transport by OATP
   folate [extracellular] + HCO3- [cytosol] <-> folate [cytosol] + HCO3- [extracellular]
   Genes: SLCO1A2 or SLCO1B1

312. MAR07684
   folate [cytosol] + hydroxide [extracellular] <-> folate [extracellular] + hydroxide [cytosol]
   Genes: SLC19A1
   Evidence: PMID 9602167

313. MAR05007
   folate [extracellular] -> folate [cytosol]
   Genes: FOLR1 or FOLR3 or FOLR2
   Evidence: PMID 14739191, 14977409, 14998787, 16109384, 16171773, 16750224

314. MAR05006
   folate [cytosol] -> folate [mitochondria]
   Evidence: PMID 14739191, 14977409, 14998787, 16109384, 16171773, 16750224

315. Folate Transport via Anion Antiport, EC 3.1.3.11
   folate [extracellular] + H2O [cytosol] <-> folate [cytosol] + H2O [extracellular]
   Genes: SLC19A1
   Evidence: PMID 11375437, 14770311

316. Folate Transport by ABCa11
   ATP [cytosol] + folate [cytosol] + H2O [cytosol] -> ADP [cytosol] + folate [extracellular] + H+ [cytosol] + Pi [cytosol]
   Genes: ABCB4 or ABCC2 or ABCC1 or ABCC5 or ABCG2 or ABCC11 or ABCC4

317. Transport of Folate
   folate [extracellular] + H+ [extracellular] -> folate [cytosol] + H+ [cytosol]
   Genes: SLC46A1
   Evidence: PMID 19762432
   Note: https://doi.org/10.1258/000456306775141713 chapter 17, page 353

318. Folate Transport by Oat1
   AKG [cytosol] + folate [extracellular] + Na+ [extracellular] <-> AKG [extracellular] + folate [cytosol] + Na+ [cytosol]
   Genes: SLC22A6

319. MAR04933
   AKG [extracellular] + Na+ [extracellular] -> AKG [cytosol] + Na+ [cytosol]
   Genes: SLC25A19
   Evidence: PMID 11287335, 11327718

320. MAR09588
   AKG [cytosol] + cimetidine [extracellular] -> AKG [extracellular] + cimetidine [cytosol]
   Genes: SLC22A7 or SLC22A8 or SLC22A6

321. MAR05992
   AKG [extracellular] + 3 Na+ [extracellular] -> AKG [cytosol] + 3 Na+ [cytosol]
   Genes: SLC13A3
   Evidence: PMID 12739168, 12915942

322. MAR06014
   AKG [cytosol] + pyruvate [extracellular] <-> AKG [extracellular] + pyruvate [cytosol]
   Genes: SLC16A8 or SLC16A6 or SLC16A7 or SLC16A3 or SLC16A1 or SLC16A4 or SLC16A5
   Evidence: PMID 12739169